One subsystem of 1033740.3 (emmamglass/ProbioticsAndWomensHealth), a genome-scale metabolic model of Kurthia senegalensis: 20 reactions and 9 genes.
The model file names no subsystems; reactions are grouped by the subsystem or pathway that their identifiers have in BiGG, VMH, KEGG or MetaCyc, so a group may be only a fragment of its pathway.
Identifiers like kzo:NCTC404_01593 are KEGG genes, often of other species, which seem to stand in for this genome's matching genes.

reaction | equation | compartment | EC | gene rule | PMID
3-Hydroxyacyl-Coa Dehydrogenase (C16:0) | 3-Oxopalmitoyl-CoA + NADH + H+ <=> (S)-3-Hydroxyhexadecanoyl-CoA + NAD | cytosol | 1.1.1.211, 1.1.1.35 | kzo:NCTC404_01593 or cbw:RR42_s3042 | -
Enoyl-Coa Hydratase (C16:0) | (S)-3-Hydroxyhexadecanoyl-CoA <=> H2O + (2E)-Hexadecenoyl-CoA | cytosol | 4.2.1.17, 4.2.1.74 | dex:HWD60_13890 or lpak:GDS87_17650 | -
3-Hydroxyacyl-Coa Dehydrogenase (C10:0) | 3-Oxodecanoyl-CoA + NADH + H+ <=> (S)-Hydroxydecanoyl-CoA + NAD | cytosol | 1.1.1.211, 1.1.1.35 | kzo:NCTC404_01593 or cbw:RR42_s3042 | -
Enoyl-Coa Hydratase (C10:0) | (S)-Hydroxydecanoyl-CoA <=> H2O + (2E)-Decenoyl-CoA | cytosol | 4.2.1.17, 4.2.1.74 | dex:HWD60_13890 or lpak:GDS87_17650 | -
3-Hydroxyacyl-Coa Dehydrogenase (C12:0) | 3-Oxododecanoyl-CoA + NADH + H+ <=> (S)-3-Hydroxydodecanoyl-CoA + NAD | cytosol | 1.1.1.211, 1.1.1.35 | kzo:NCTC404_01593 or cbw:RR42_s3042 | -
Enoyl-Coa Hydratase (C12:0) | (S)-3-Hydroxydodecanoyl-CoA <=> H2O + (2E)-Dodecenoyl-CoA | cytosol | 4.2.1.17, 4.2.1.74 | dex:HWD60_13890 or lpak:GDS87_17650 | -
3-Hydroxyacyl-Coa Dehydrogenase (C14:0) | 3-Oxotetradecanoyl-CoA + NADH + H+ <=> (S)-3-Hydroxytetradecanoyl-CoA + NAD | cytosol | 1.1.1.211, 1.1.1.35 | kzo:NCTC404_01593 or cbw:RR42_s3042 | -
Enoyl-Coa Hydratase (C14:0) | (S)-3-Hydroxytetradecanoyl-CoA <=> H2O + (2E)-Tetradecenoyl-CoA | cytosol | 4.2.1.17, 4.2.1.74 | dex:HWD60_13890 or lpak:GDS87_17650 | -
(3S)-3-Hydroxyacyl-CoA hydro-lyase | (S)-3-Hydroxyacyl-CoA <=> trans-2-Enoyl-CoA + H2O | cytosol | 4.2.1.-, 4.2.1.134, 4.2.1.17 | dex:HWD60_13890 | -
Palmitoyl-Coa Deacylase | H2O + Palmitoyl-CoA => CoA + H+ + Palmitate | cytosol | 3.1.2.2, 3.1.2.22 | cmp:Cha6605_3522 | -
3-ketoacyl-CoA thiolase | CoA + 3-Oxododecanoyl-CoA <=> Acetyl-CoA + Decanoyl-CoA | cytosol | 2.3.1.16 | kur:ASO14_670 | -
Acetyl-Coa C-Acyltransferase, Putative / 3-Ketoacyl-Coa Thiolase, Putative | Acetyl-CoA + Butyryl-CoA <=> CoA + 3-Oxohexanoyl-CoA | cytosol | 2.3.1.16, 2.3.1.9 | kur:ASO14_2563 or kur:ASO14_670 or reh:H16_A2148 or anx:ACH33_01475 | -
3-Hydroxyacyl-Coa Dehydrogenase (C6:0) | 3-Oxohexanoyl-CoA + NADH + H+ <=> (S)-Hydroxyhexanoyl-CoA + NAD | cytosol | 1.1.1.211, 1.1.1.35 | kzo:NCTC404_01593 or cbw:RR42_s3042 | -
Enoyl-Coa Hydratase (C6:0) | (S)-Hydroxyhexanoyl-CoA <=> H2O + (2E)-Hexenoyl-CoA | cytosol | 4.2.1.-, 4.2.1.17, 4.2.1.74 | dex:HWD60_13890 | -
3-ketoacyl-CoA thiolase | CoA + 3-Oxopalmitoyl-CoA <=> Acetyl-CoA + Myristoyl-CoA | cytosol | 2.3.1.155, 2.3.1.16 | kur:ASO14_670 | -
Acetyl-Coa C-Acyltransferase, Putative / 3-Ketoacyl-Coa Thiolase, Putative | Acetyl-CoA + Hexanoyl-CoA <=> CoA + 3-Oxooctanoyl-CoA | cytosol | 2.3.1.16 | kur:ASO14_670 | -
3-Hydroxyacyl-Coa Dehydrogenase (C8:0) | 3-Oxooctanoyl-CoA + NADH + H+ <=> (S)-Hydroxyoctanoyl-CoA + NAD | cytosol | 1.1.1.211, 1.1.1.35 | kzo:NCTC404_01593 or cbw:RR42_s3042 | -
Enoyl-Coa Hydratase (C8:0) | (S)-Hydroxyoctanoyl-CoA <=> H2O + (2E)-Octenoyl-CoA | cytosol | 4.2.1.17, 4.2.1.74 | dex:HWD60_13890 or lpak:GDS87_17650 | -
3-ketoacyl-CoA thiolase | CoA + 3-Oxotetradecanoyl-CoA <=> Acetyl-CoA + Lauroyl-CoA | cytosol | 2.3.1.16 | kur:ASO14_670 | -
3-ketoacyl-CoA thiolase | CoA + 3-Oxodecanoyl-CoA <=> Acetyl-CoA + Octanoyl-CoA | cytosol | 2.3.1.16 | kur:ASO14_670 | -

Genes: kzo:NCTC404_01593, cbw:RR42_s3042, kur:ASO14_2563, kur:ASO14_670, reh:H16_A2148, anx:ACH33_01475, dex:HWD60_13890, lpak:GDS87_17650, cmp:Cha6605_3522

Subsystem: Fatty acid elongation